Nucleotide sugar metabolism in Streptococcus sanguinis SK1
Subsystem of AGORA2 Streptococcus sanguinis SK1, a genome-scale metabolic model of Streptococcus sanguinis SK1, version 2.01. It holds 4 reactions and 9 genes.

1. CDP-3,6-dideoxy-D-glucose 2-epimerase (DDOGE)
   CDP-3,6-dideoxy-D-glucose <-> CDP-3,6-dideoxy-D-mannose  (cytosol)
   Genes: wecB or A0W71_RS04300

2. Glucose-1-Phosphate Thymidylyltransferase (G1PTT), EC 2.7.7.24
   dTTP + D-Glucose 1-phosphate + proton -> dTDP-glucose(2-) + Diphosphate  (cytosol)
   Genes: rfbA or A0W71_RS00185
   MetaNetX MNXR69063

3. DTDPglucose 4, 6-Dehydratase (TDPGDH), EC 4.2.1.46
   dTDP-glucose(2-) -> dTDP-4-dehydro-6-deoxy-alpha-D-glucose(2-) + Water  (cytosol)
   Genes: rfbB or A0W71_RS00175 or A0W71_RS04885
   MetaNetX MNXR5009

4. ATP:D-ribose-5-phosphate 1-phosphotransferase (R5PPT)
   ATP + alpha-D-Ribose 5-phosphate <-> ADP + proton + D-Ribose 1,5-bisphosphate  (cytosol)
   Genes: DQM63_RS05600 or A0W71_RS09510